AGORA2 Klebsiella pneumoniae subsp pneumoniae KPNIH10: Terpenoid backbone biosynthesis
Organism: Klebsiella pneumoniae subsp pneumoniae KPNIH10
19 reactions and 18 genes.
Reactions are grouped by the subsystem they have in other AGORA2 strains.

1. 1-deoxy-D-xylulose 5-phosphate synthase, EC 4.1.3.37
   Glyceraldehyde 3-phosphate + H+ + Pyruvate => CO2 + 1-deoxy-D-xylulose 5-phosphate  (cytoplasm)
   Genes: 1094170.3.511.peg

2. 1-deoxy-D-xylulose reductoisomerase, reversible, EC 1.1.1.267
   1-deoxy-D-xylulose 5-phosphate + H+ + NADPH <=> 2-C-methyl-D-erythritol 4-phosphate + NADP+  (cytoplasm)
   Genes: KPNIH10_RS04825 or WP_002889310.1

3. 2-C-methyl-D-erythritol 4-phosphate cytidylyltransferase, EC 2.7.7.60
   2-C-methyl-D-erythritol 4-phosphate + CTP + H+ => 4-(cytidine 5-diphospho)-2-C-methyl-D-erythritol + Diphosphate  (cytoplasm)
   Genes: WP_004151063.1 or KPNIH10_RS21525

4. 4-(cytidine 5-diphospho)-2-C-methyl-D-erythritol kinase, EC 2.7.1.148
   4-(cytidine 5-diphospho)-2-C-methyl-D-erythritol + ATP => 2-phospho-4-(cytidine 5-diphospho)-2-C-methyl-D-erythritol + ADP + H+  (cytoplasm)
   Genes: KPNIH10_RS16455

5. 2-C-methyl-D-erythritol 2,4-cyclodiphosphate synthase, EC 4.6.1.12
   2-phospho-4-(cytidine 5-diphospho)-2-C-methyl-D-erythritol => 2-C-methyl-D-erythritol 2,4-cyclodiphosphate + CMP  (cytoplasm)
   Genes: KPNIH10_RS21520 or WP_002915113.1

6. 2C-methyl-D-erythritol 2,4 cyclodiphosphate dehydratase, EC 1.17.7.1
   2-C-methyl-D-erythritol 2,4-cyclodiphosphate + NADH => 1-hydroxy-2-methyl-2-(E)-butenyl 4-diphosphate + H2O + NAD+  (cytoplasm)
   Genes: KPNIH10_RS20035

7. 1-hydroxy-2-methyl-2-(E)-butenyl 4-diphosphate reductase (dmpp), EC 1.17.1.2
   1-hydroxy-2-methyl-2-(E)-butenyl 4-diphosphate + H+ + NADH => Dimethylallyl diphosphate + H2O + NAD+  (cytoplasm)
   Genes: KPNIH10_RS03925 or WP_002887979.1

8. Dimethylallyl-diphosphate:aspulvinone-E dimethylallyltransferase
   Aspulvinone E + 2 Dimethylallyl diphosphate <=> Aspulvinone H + 2 Diphosphate  (cytoplasm)
   Genes: KPNIH10_RS01460

9. 4-hydroxy-3-methylbut-2-enyl diphosphate reductase (NADP), reversible, EC 1.17.1.2
   1-hydroxy-2-methyl-2-(E)-butenyl 4-diphosphate + H+ + NADPH <=> Dimethylallyl diphosphate + H2O + NADP+  (cytoplasm)
   Genes: WP_002887979.1 or KPNIH10_RS03925

10. dimethylallyl-diphosphate:leachianone-G 2-dimethylallyltransferase
   Dimethylallyl diphosphate + Leachianone G <=> Diphosphate + Sophoraflavanone G  (cytoplasm)
   Genes: KPNIH10_RS02270

11. dimethylallyl-diphosphate:naringenin 8-dimethylallyltransferase
   Dimethylallyl diphosphate + Naringenin <=> Flavaprenin + Diphosphate  (cytoplasm)
   Genes: KPNIH10_RS00405 or WP_002882914.1

12. 1-hydroxy-2-methyl-2-(E)-butenyl 4-diphosphate reductase (ipdp), EC 1.17.1.2
   1-hydroxy-2-methyl-2-(E)-butenyl 4-diphosphate + H+ + NADH => H2O + Isopentenyl diphosphate + NAD+  (cytoplasm)
   Genes: KPNIH10_RS03925 or WP_002887979.1

13. geranylgeranyltranstransferase, EC 2.5.1.81
   2-trans,6-trans,10-trans-geranylgeranyl diphosphate(3-) + Isopentenyl diphosphate => all-trans-Pentaprenyl diphosphate + Diphosphate  (cytoplasm)
   Genes: KPNIH10_RS24340 or WP_002918380.1

14. trans-pentaprenyltranstransferase, EC 2.5.1.90
   Isopentenyl diphosphate + all-trans-Pentaprenyl diphosphate => all-trans-Hexaprenyl diphosphate + Diphosphate  (cytoplasm)
   Genes: KPNIH10_RS24340 or WP_002918380.1

15. trans-hexaprenyltranstransferase, EC 2.5.1.30
   all-trans-Hexaprenyl diphosphate + Isopentenyl diphosphate => all-trans-Heptaprenyl diphosphate + Diphosphate  (cytoplasm)
   Genes: WP_002918380.1 or KPNIH10_RS24340

16. all-trans-Heptaprenyltransferase, EC 2.5.1.90
   all-trans-Heptaprenyl diphosphate + Isopentenyl diphosphate => all-trans-Octaprenyl diphosphate + Diphosphate  (cytoplasm)
   Genes: KPNIH10_RS24340 or WP_002918380.1

17. isopentenyl-diphosphateNAD(P)+ oxidoreductase, EC 1.17.1.2
   1-hydroxy-2-methyl-2-(E)-butenyl 4-diphosphate + H+ + NADPH => H2O + Isopentenyl diphosphate + NADP+  (cytoplasm)
   Genes: WP_002887979.1 or KPNIH10_RS03925

18. S-prenyl-L-cysteine:oxygen oxidoreductase
   H2O + O2 + Prenyl-L-cysteine => L-cysteine + Hydrogen peroxide + Prenal  (cytoplasm)
   Genes: WP_002886721.1

19. solanesyl-diphosphate:4-hydroxybenzoate nonaprenyltransferase
   4-hydroxybenzoate + all-trans-Nonaprenyl diphosphate; solanesyl diphosphate <=> Nonaprenyl-4-hydroxybenzoate + Diphosphate  (cytoplasm)
   Genes: KPNIH10_RS01460